Tyrosine, Tryptophan, and Phenylalanine Metabolism in an organism or community that the file does not name
Subsystem of GCF_964248195.1 (pascalaldo/bigg_models_data), a genome-scale metabolic model of an organism or community that the file does not name. It holds 17 reactions and 22 genes.
The model file names no subsystems; reactions are grouped by the subsystem or pathway that their identifiers have in BiGG, VMH, KEGG or MetaCyc, so a group may be only a fragment of its pathway.

1. Anthranilate synthase (ANS), EC 4.1.3.27
   Chorismate + L-Glutamine => Anthranilate + L-Glutamate + H+ + Pyruvate  (cytosol)
   Genes: CLOINNGCF_964248195_08340 or (CLOINNGCF_964248195_08340 and CLOINNGCF_964248195_08345)

2. Anthranilate phosphoribosyltransferase (ANPRT), EC 2.4.2.18
   Anthranilate + 5-Phospho-alpha-D-ribose 1-diphosphate => Diphosphate + N-(5-Phospho-D-ribosyl)anthranilate  (cytosol)
   Genes: CLOINNGCF_964248195_08335 or CLOINNGCF_964248195_08340

3. Phosphoribosylanthranilate isomerase (irreversible) (PRAIi), EC 5.3.1.24
   N-(5-Phospho-D-ribosyl)anthranilate => 1-(2-Carboxyphenylamino)-1-deoxy-D-ribulose 5-phosphate  (cytosol)
   Genes: CLOINNGCF_964248195_08325

4. Indole-3-glycerol-phosphate synthase (IGPS), EC 4.1.1.48
   1-(2-Carboxyphenylamino)-1-deoxy-D-ribulose 5-phosphate + H+ => C'-(3-Indolyl)-glycerol 3-phosphate + CO2 + H2O  (cytosol)
   Genes: CLOINNGCF_964248195_08330

5. Tryptophan synthase (indoleglycerol phosphate) (TRPS1), EC 4.2.1.20
   C'-(3-Indolyl)-glycerol 3-phosphate + L-Serine => Glyceraldehyde 3-phosphate + H2O + L-Tryptophan  (cytosol)
   Genes: CLOINNGCF_964248195_08320 or (CLOINNGCF_964248195_08315 and CLOINNGCF_964248195_08320)

6. Tryptophan synthase (indoleglycerol phosphate) (TRPS3), EC 4.1.2.8, 4.2.1.20
   C'-(3-Indolyl)-glycerol 3-phosphate => Glyceraldehyde 3-phosphate + Indole  (cytosol)
   Genes: CLOINNGCF_964248195_08315 or CLOINNGCF_964248195_08320

7. Tryptophan synthase (indole) (TRPS2), EC 4.2.1.122, 4.2.1.20
   Indole + L-Serine => H2O + L-Tryptophan  (cytosol)
   Genes: CLOINNGCF_964248195_08320

8. Phenylalanine transaminase (PHETA1), EC 2.6.1.1, 2.6.1.5, 2.6.1.57, 2.6.1.9
   2-Oxoglutarate + L-Phenylalanine <=> L-Glutamate + Phenylpyruvate  (cytosol)
   Genes: CLOINNGCF_964248195_00240 or CLOINNGCF_964248195_02905 or CLOINNGCF_964248195_17665 or CLOINNGCF_964248195_17675

9. Tyrosine transaminase (TYRTA), EC 2.6.1.1, 2.6.1.5, 2.6.1.57, 2.6.1.9
   2-Oxoglutarate + L-Tyrosine <=> 3-(4-Hydroxyphenyl)pyruvate + L-Glutamate  (cytosol)
   Genes: CLOINNGCF_964248195_00240 or CLOINNGCF_964248195_02905 or CLOINNGCF_964248195_17665 or CLOINNGCF_964248195_17675

10. Chorismate mutase (CHORM), EC 5.4.99.5
   Chorismate => Prephenate  (cytosol)
   Genes: CLOINNGCF_964248195_01300 or CLOINNGCF_964248195_05335 or CLOINNGCF_964248195_14335

11. Prephenate dehydrogenase (PPND), EC 1.3.1.12
   Nicotinamide adenine dinucleotide + Prephenate => 3-(4-Hydroxyphenyl)pyruvate + CO2 + Nicotinamide adenine dinucleotide - reduced  (cytosol)
   Genes: CLOINNGCF_964248195_05360

12. Prephenate dehydratase (PPNDH), EC 4.2.1.51, 4.2.1.91
   H+ + Prephenate => CO2 + H2O + Phenylpyruvate  (cytosol)
   Genes: CLOINNGCF_964248195_05335

13. 3-deoxy-D-arabino-heptulosonate 7-phosphate synthetase (DDPA), EC 2.5.1.54
   D-Erythrose 4-phosphate + H2O + Phosphoenolpyruvate => 2-Dehydro-3-deoxy-D-arabino-heptonate 7-phosphate + Phosphate  (cytosol)
   Genes: CLOINNGCF_964248195_01300

14. 3-dehydroquinate synthase (DHQS), EC 4.2.3.4
   2-Dehydro-3-deoxy-D-arabino-heptonate 7-phosphate => 3-Dehydroquinate + Phosphate  (cytosol)
   Genes: CLOINNGCF_964248195_05340

15. 3-dehydroquinate dehydratase, irreversible (DHQTi), EC 4.2.1.10
   3-Dehydroquinate => 3-Dehydroshikimate + H2O  (cytosol)
   Genes: CLOINNGCF_964248195_01345 or CLOINNGCF_964248195_13565 or CLOINNGCF_964248195_20420

16. Shikimate dehydrogenase (SHK3Dr), EC 1.1.1.25, 1.1.1.282
   3-Dehydroshikimate + H+ + Nicotinamide adenine dinucleotide phosphate - reduced <=> Nicotinamide adenine dinucleotide phosphate + Shikimate  (cytosol)
   Genes: CLOINNGCF_964248195_01305 or CLOINNGCF_964248195_01320

17. 3-phosphoshikimate 1-carboxyvinyltransferase (PSCVT), EC 2.5.1.19
   Phosphoenolpyruvate + Shikimate 5-phosphate <=> 5-O-(1-Carboxyvinyl)-3-phosphoshikimate + Phosphate  (cytosol)
   Genes: CLOINNGCF_964248195_05355

Genes: CLOINNGCF_964248195_08335, CLOINNGCF_964248195_08340, CLOINNGCF_964248195_08345, CLOINNGCF_964248195_01300, CLOINNGCF_964248195_05335, CLOINNGCF_964248195_14335, CLOINNGCF_964248195_05340, CLOINNGCF_964248195_01345, CLOINNGCF_964248195_13565, CLOINNGCF_964248195_20420, CLOINNGCF_964248195_08330, CLOINNGCF_964248195_00240, CLOINNGCF_964248195_02905, CLOINNGCF_964248195_17665, CLOINNGCF_964248195_17675, CLOINNGCF_964248195_05360, CLOINNGCF_964248195_08325, CLOINNGCF_964248195_05355, CLOINNGCF_964248195_01305, CLOINNGCF_964248195_01320, CLOINNGCF_964248195_08320, CLOINNGCF_964248195_08315